One subsystem of AGORA2 Streptococcus agalactiae GB00986, a genome-scale metabolic model of Streptococcus agalactiae GB00986, version 2.01: 18 reactions and 3 genes.

1. Hydrolysis of L-alanyl-L-aspartate, EC 3.4.11.23
   L-alanyl-L-aspartate + H2O <=> L-alanine + L-aspartate  (cytosol)
   Genes: (SAG0376_RS117735 or QOR44_RS04050) or SAG0376_RS112550

2. Hydrolysis of L-alanyl-L-glutamine, EC 3.4.11.23
   L-alanyl-L-glutamine + H2O <=> L-alanine + L-glutamine  (cytosol)
   Genes: (QOR44_RS04050 or SAG0376_RS117735) or SAG0376_RS112550

3. Hydrolysis of L-alanyl-L-glutamate, EC 3.4.11.23
   L-alanyl-L-glutamate + H2O <=> L-alanine + L-glutamate  (cytosol)
   Genes: (SAG0376_RS117735 or QOR44_RS04050) or SAG0376_RS112550

4. Hydrolysis of L-alanylglycine, EC 3.4.11.23
   L-alanylglycine + H2O <=> L-alanine + Glycine  (cytosol)
   Genes: (QOR44_RS04050 or SAG0376_RS117735) or SAG0376_RS112550

5. Hydrolysis of L-alanyl-L-histidine, EC 3.4.11.23
   L-alanyl-L-histidine + H2O <=> L-alanine + L-histidine  (cytosol)
   Genes: (SAG0376_RS117735 or QOR44_RS04050) or SAG0376_RS112550

6. Hydrolysis of L-alanyl-L-leucine, EC 3.4.11.23
   L-alanyl-L-leucine + H2O <=> L-alanine + L-leucine  (cytosol)
   Genes: (QOR44_RS04050 or SAG0376_RS117735) or SAG0376_RS112550

7. Hydrolysis of L-alanyl-L-threonine, EC 3.4.11.23
   L-alanyl-L-threonine + H2O <=> L-alanine + L-threonine  (cytosol)
   Genes: (QOR44_RS04050 or SAG0376_RS117735) or SAG0376_RS112550

8. Hydrolysis of L-methionyl-L-alanine, EC 3.4.11.23
   H2O + L-methionyl-L-alanine <=> L-alanine + L-methionine  (cytosol)
   Genes: (SAG0376_RS117735 or QOR44_RS04050) or SAG0376_RS112550

9. Hydrolysis of Glycyl-L-methionine, EC 3.4.11.23
   Glycyl-L-methionine + H2O <=> Glycine + L-methionine  (cytosol)
   Genes: (QOR44_RS04050 or SAG0376_RS117735) or SAG0376_RS112550

10. Hydrolysis of Glycyl-L-asparagine, EC 3.4.11.23
   Glycyl-L-asparagine + H2O <=> L-asparagine + Glycine  (cytosol)
   Genes: (QOR44_RS04050 or SAG0376_RS117735) or SAG0376_RS112550

11. Hydrolysis of Glycyl-L-aspartate, EC 3.4.11.23
   Glycyl-L-aspartate + H2O <=> L-aspartate + Glycine  (cytosol)
   Genes: (QOR44_RS04050 or SAG0376_RS117735) or SAG0376_RS112550

12. Hydrolysis of Glycyl-L-glutamine, EC 3.4.11.23
   Glycyl-L-glutamine + H2O <=> L-glutamine + Glycine  (cytosol)
   Genes: (SAG0376_RS117735 or QOR44_RS04050) or SAG0376_RS112550

13. Hydrolysis of Glycyl-L-glutamate, EC 3.4.11.23
   Glycyl-L-glutamate + H2O <=> L-glutamate + Glycine  (cytosol)
   Genes: (SAG0376_RS117735 or QOR44_RS04050) or SAG0376_RS112550

14. Hydrolysis of Glycylleucine, EC 3.4.11.2
   Glycylleucine + H2O <=> Glycine + L-leucine  (cytosol)
   Genes: (QOR44_RS04050 or SAG0376_RS117735) or SAG0376_RS112550

15. Hydrolysis of Glycylphenylalanine, EC 3.4.11.2
   Glycylphenylalanine + H2O <=> Glycine + L-phenylalanine  (cytosol)
   Genes: (SAG0376_RS117735 or QOR44_RS04050) or SAG0376_RS112550

16. Hydrolysis of Prolylglycine, EC 3.4.13.18
   Glycylproline + H2O <=> Glycine + L-proline  (cytosol)
   Genes: (QOR44_RS04050 or SAG0376_RS117735) or SAG0376_RS112550

17. Hydrolysis of Glycyl-L-tyrosine, EC 3.4.11.23
   Glycyl-L-tyrosine + H2O <=> Glycine + L-tyrosine  (cytosol)
   Genes: (SAG0376_RS117735 or QOR44_RS04050) or SAG0376_RS112550

18. Gly-Cys aminopeptidase
   Gly-Cys + H2O => L-cysteine + Glycine  (cytosol)
   Genes: (QOR44_RS04050 or SAG0376_RS117735) or SAG0376_RS112550

Subsystem: Peptide metabolism